Arginine and proline metabolism in Azotobacter vinelandii DJ
Subsystem of KBase model GCF_000021045.1, a genome-scale metabolic model of Azotobacter vinelandii DJ. It holds 24 reactions and 22 genes.
The model file names no subsystems; reactions are grouped by the subsystem or pathway that their identifiers have in BiGG, VMH, KEGG or MetaCyc, so a group may be only a fragment of its pathway.

1. N2-succinyl-L-ornithine:2-oxoglutarate 5-aminotransferase (rxn02944_c0), EC 2.6.1.13, 2.6.1.81
   2-Oxoglutarate + N2-Succinyl-L-ornithine ⇌ L-Glutamate + N-Succinyl-L-glutamate 5-semialdehyde  (cytosol)
   Genes: AVIN_RS15700

2. ATP:L-glutamate 5-phosphotransferase (rxn00179_c0), EC 2.7.2.11
   ATP + L-Glutamate ⇌ ADP + L-Glutamyl 5-phosphate  (cytosol)
   Genes: AVIN_RS18570

3. L-glutamate-5-semialdehyde:NADP+ 5-oxidoreductase (phosphorylating) (rxn02373_c0), EC 1.2.1.41
   NADPH + H+ + L-Glutamyl 5-phosphate → NADP + Phosphate + L-Glutamate5-semialdehyde  (cytosol)
   Genes: AVIN_RS03860

4. L-glutamate 5-semialdehyde dehydratase (spontaneous) (rxn02374_c0)
   L-Glutamate5-semialdehyde → H2O + H+ + 1-Pyrroline-5-carboxylate  (cytosol)

5. Proline dehydrogenase (rxn09188_c0), EC 1.5.99.8
   FAD + L-Proline ⇌ FADH2 + 1-Pyrroline-5-carboxylate  (cytosol)
   Genes: AVIN_RS06345

6. L-Proline:NADP+ 5-oxidoreductase (rxn00931_c0), EC 1.5.1.2
   NADP + L-Proline ⇌ NADPH + 2 H+ + 1-Pyrroline-5-carboxylate  (cytosol)
   Genes: AVIN_RS01490

7. L-Proline:NAD+ 5-oxidoreductase (rxn00929_c0), EC 1.5.1.2
   NAD + L-Proline ⇌ NADH + 2 H+ + 1-Pyrroline-5-carboxylate  (cytosol)
   Genes: AVIN_RS01490

8. L-Glutamate 5-semialdehyde:NAD+ oxidoreductase (rxn00183_c0), EC 1.2.1.88, 1.5.1.12
   H2O + NAD + L-Glutamate5-semialdehyde → NADH + L-Glutamate + 2 H+  (cytosol)
   Genes: AVIN_RS06345

9. Acetyl-CoA:L-glutamate N-acetyltransferase (rxn00192_c0), EC 2.3.1.1
   Acetyl-CoA + L-Glutamate → CoA + H+ + N-Acetyl-L-glutamate  (cytosol)
   Genes: AVIN_RS19100 and AVIN_RS06080 and AVIN_RS02315

10. N2-Acetyl-L-ornithine:L-glutamate N-acetyltransferase (rxn01636_c0), EC 2.3.1.35
   L-Glutamate + N-Acetylornithine ⇌ Ornithine + N-Acetyl-L-glutamate  (cytosol)
   Genes: AVIN_RS06080

11. N2-Acetyl-L-ornithine amidohydrolase (rxn00469_c0), EC 3.5.1.14, 3.5.1.16
   H2O + N-Acetylornithine ⇌ Acetate + Ornithine  (cytosol)
   Genes: AVIN_RS02310

12. Carbamoyl-phosphate:L-ornithine carbamoyltransferase (rxn01019_c0), EC 2.1.3.3
   Ornithine + Carbamoylphosphate → Phosphate + H+ + Citrulline  (cytosol)
   Genes: AVIN_RS06385

13. L-ornithine carboxy-lyase (putrescine-forming) (rxn00470_c0), EC 4.1.1.17
   Ornithine + H+ → CO2 + Putrescine  (cytosol)

14. ATP:N-acetyl-L-glutamate 5-phosphotransferase (rxn01917_c0), EC 2.7.2.8
   ATP + N-Acetyl-L-glutamate ⇌ ADP + n-acetylglutamyl-phosphate  (cytosol)
   Genes: AVIN_RS01405

15. N-acetyl-L-glutamate-5-semialdehyde:NADP+ 5-oxidoreductase (phosphrylating) (rxn02465_c0), EC 1.2.1.38
   NADPH + H+ + n-acetylglutamyl-phosphate → NADP + Phosphate + 2-Acetamido-5-oxopentanoate  (cytosol)
   Genes: AVIN_RS21025

16. N2-Acetyl-L-ornithine:2-oxoglutarate aminotransferase (rxn01637_c0), EC 2.6.1.11
   2-Oxoglutarate + N-Acetylornithine ⇌ L-Glutamate + 2-Acetamido-5-oxopentanoate  (cytosol)
   Genes: AVIN_RS02235

17. 4-Guanidinobutanamide amidohydrolase (rxn02275_c0), EC 3.5.1.4
   H2O + 4-Guanidinobutanamide → NH3 + 4-Guanidinobutanoate  (cytosol)
   Genes: AVIN_RS18305

18. L-arginine carboxy-lyase (agmatine-forming) (rxn00405_c0), EC 4.1.1.19
   L-Arginine + H+ → CO2 + Agmatine  (cytosol)
   Genes: AVIN_RS03305

19. Agmatine iminohydrolase (rxn01029_c0), EC 3.5.3.12
   H2O + Agmatine → NH3 + N-Carbamoylputrescine  (cytosol)
   Genes: AVIN_RS22365

20. succinyl-CoA:L-arginine N2-succinyltransferase (rxn00601_c0), EC 2.3.1.109
   L-Arginine + Succinyl-CoA → CoA + H+ + N2-Succinyl-L-arginine  (cytosol)
   Genes: AVIN_RS15690

21. trans-4-Hydroxy-L-proline:(acceptor) oxidoreductase (rxn02359_c0), EC 1.5.-.-
   FAD + trans-4-Hydroxy-L-proline ⇌ FADH2 + 3-Hydroxy-L-1-pyrroline-5-carboxylate  (cytosol)
   Genes: AVIN_RS06345

22. 4-Aminobutyraldehyde:NAD+ oxidoreductase (rxn01459_c0), EC 1.2.1.3
   H2O + NADP + 4-Aminobutanal → NADPH + 2 H+ + GABA  (cytosol)
   Genes: AVIN_RS08440 and AVIN_RS03715 and AVIN_RS21965

23. 4-aminobutanal:NAD+ 1-oxidoreductase (rxn01851_c0), EC 1.2.1.-, 1.2.1.19, 1.2.1.3
   H2O + NAD + 4-Aminobutanal → NADH + 2 H+ + GABA  (cytosol)
   Genes: AVIN_RS08440 and AVIN_RS03715 and AVIN_RS21965

24. Urea-1-carboxylate amidohydrolase (rxn00002_c0), EC 3.5.1.54
   H2O + 3 H+ + Allophanate → 2 CO2 + 2 NH3  (cytosol)
   Genes: AVIN_RS05650 and AVIN_RS05655

Genes: AVIN_RS15700, AVIN_RS18570, AVIN_RS19100, AVIN_RS06080, AVIN_RS02315, AVIN_RS06345, AVIN_RS02235, AVIN_RS18305, AVIN_RS03305, AVIN_RS15690, AVIN_RS01405, AVIN_RS01490, AVIN_RS02310, AVIN_RS08440, AVIN_RS03715, AVIN_RS21965, AVIN_RS03860, AVIN_RS21025, AVIN_RS05650, AVIN_RS05655, AVIN_RS22365, AVIN_RS06385